Sulfur metabolism in Helicobacter pylori UM066
Subsystem of AGORA2 Helicobacter pylori UM066, a genome-scale metabolic model of Helicobacter pylori UM066, version 2.01. It holds 4 reactions and 5 genes.
Reactions are grouped by the subsystem they have in other AGORA2 strains.

1. thiol-containing-reductant:hydroperoxide oxidoreductase (H2O2OR)
   2 Aryl thiol + Hydroperoxide <=> H2O + alcohol + Oxidized thiol-containing reductant (R-S-S-R)  (cytoplasm)
   Genes: WP_015643254.1

2. 2-mercaptoethanesulfonate,acetoacetate:NADP+ oxidoreductase (MESAAOR)
   Acetoacetate + Coenzyme M + NADP+ <=> CO2 + NADPH + 2-(2-Oxopropylthio)ethanesulfonate  (cytoplasm)
   Genes: WP_015642926.1

3. Thioredoxin reductase (EC 1.8.1.9) (TRDRr)
   H+ + NADPH + Oxidized thioredoxin <=> NADP+ + Reduced thioredoxin  (cytoplasm)
   Genes: N201_RS10805
   MetaNetX MNXR84310

4. Thiosulfate thiol sulfurtransferase (TSULST)
   2 Reduced glutathione + thiosulfate(2-) <=> Oxidized glutathione + Hydrogen sulfide + Sulfite  (cytoplasm)
   Genes: N201_RS12605 or N201_RS09405
   MetaNetX MNXR84885

Genes: WP_015643254.1, WP_015642926.1, N201_RS10805, N201_RS12605, N201_RS09405